E3R11 (sirno/niche_expansion_data): Nitrogen metabolism
Organism: an organism or community that the file does not name
6 reactions and 5 genes.
The model file names no subsystems; reactions are grouped by the subsystem or pathway that their identifiers have in BiGG, VMH, KEGG or MetaCyc, so a group may be only a fragment of its pathway.

1. Allantoinase, EC 3.5.2.5
   Allantoin + H2O → Allantoate + H+  (cytosol)
   Genes: SEED_fig_6666666_304704_peg_487

2. GLYCL 2, EC 2.1.2.10
   CO2 + 5,10-Methylenetetrahydrofolate + Nicotinamide adenine dinucleotide - reduced + Ammonium → Glycine + Nicotinamide adenine dinucleotide + 5,6,7,8-Tetrahydrofolate  (cytosol)
   Genes: SEED_fig_6666666_304704_peg_1048

3. Nitric oxide dioxygenase, EC 1.14.12.17
   Nicotinamide adenine dinucleotide - reduced + 2 Nitric oxide + 2 O2 → H+ + Nicotinamide adenine dinucleotide + 2 Nitrate  (cytosol)
   Genes: SEED_fig_6666666_304704_peg_1032

4. Nitric oxide dioxygenase, EC 1.14.12.17
   Nicotinamide adenine dinucleotide phosphate - reduced + 2 Nitric oxide + 2 O2 → H+ + Nicotinamide adenine dinucleotide phosphate + 2 Nitrate  (cytosol)
   Genes: SEED_fig_6666666_304704_peg_1032

5. Tyramine:oxygen oxidoreductase(deaminating)(flavin-containing) (periplasm), EC 1.4.99.4
   H2O + O2 + Tyramine → 4-Hydroxyphenylacetaldehyde + Hydrogen peroxide + Ammonium  (periplasm)

6. Ureidoglycolate hydrolase, EC 3.5.3.19
   2 H+ + H2O + (-)-Ureidoglycolate → CO2 + Glyoxylate + 2 Ammonium  (cytosol)
   Genes: SEED_fig_6666666_304704_peg_3415 or SEED_fig_6666666_304704_peg_484